A KEGG organism pathway
Organism: Pseudomonas sp. CCOS 191 (Prokaryotes > Bacteria > other Gammaproteobacteria > Pseudomonas)
Derived from the reference map by orthology, which does not show that the pathway is active here.

Reaction sequence 1 (genes listed for only part of it):
1) Pyruvate => (R)-2-Methylmalate. Reaction R07399. No gene is listed for this step.
2) (R)-2-Methylmalate <=> 2-Methylmaleate. (R)-2-Methylmalate <=> 2-Methylmaleate + H2O (R03896, EC 4.2.1.35). Catalysed by 3-isopropylmalate/(R)-2-methylmalate dehydratase large subunit: leuC (CCOS191_1558); 3-isopropylmalate/(R)-2-methylmalate dehydratase small subunit: leuD (CCOS191_1559).
3) 2-Methylmaleate <=> D-erythro-3-Methylmalate. 2-Methylmaleate + H2O <=> D-erythro-3-Methylmalate (R03898, EC 4.2.1.35). Catalysed by 3-isopropylmalate/(R)-2-methylmalate dehydratase large subunit: leuC; 3-isopropylmalate/(R)-2-methylmalate dehydratase small subunit: leuD.
4) D-erythro-3-Methylmalate <=> 2-Oxobutanoate. 2-Oxobutanoate + CO2 + NADH + H+ <=> D-erythro-3-Methylmalate + NAD+ (R00994, EC 1.1.1.85). Catalysed by 3-isopropylmalate dehydrogenase: leuB (CCOS191_1560).

Further reactions:
* Pyruvate => (S)-2-Acetolactate. (S)-2-Acetolactate + CO2 <=> 2 Pyruvate (R00226, EC 2.2.1.6). Catalysed by acetolactate synthase I/II/III large subunit: aruI (CCOS191_4253), CCOS191_1485, ilvI (CCOS191_0728), CCOS191_1264; acetolactate synthase I/III small subunit: ilvH (CCOS191_0729).
* Itaconate <=> Itaconyl-CoA. ATP + Itaconate + CoA <=> ADP + Orthophosphate + Itaconyl-CoA (R02404, EC 6.2.1.5). Catalysed by succinyl-CoA synthetase alpha subunit: sucD (CCOS191_1621); succinyl-CoA synthetase beta subunit: sucC (CCOS191_1620).

This pathway is C5-Branched dibasic acid metabolism - Pseudomonas sp. CCOS 191.
KEGG pathway psec00660
Class: Metabolism > Carbohydrate metabolism
